One subsystem of AGORA 1.03 Enterococcus phoeniculicola ATCC BAA-412, a genome-scale metabolic model of Enterococcus phoeniculicola ATCC BAA-412: 14 reactions and 17 genes.

reaction | equation | compartment | EC | gene rule | PMID
Fucokinase | ATP + L-fucose -> ADP + L-Fucose 1-phosphate + H+ | cytosol | 2.7.1.52 | g.30366.CDS.2606 | -
Hexokinase (D-Mannose:ATP) | ATP + D-Mannose -> ADP + H+ + D-Mannose 6-phosphate | cytosol | 2.7.1.1, 2.7.1.7 | - | -
Mannose-6-Phosphate Isomerase | D-Mannose 6-phosphate <-> D-Fructose 6-phosphate | cytosol | 5.3.1.8 | (g.30366.CDS.600 or g.30366.CDS.787) or g.30366.CDS.806 | -
mannitol-1-phosphate 5-dehydrogenase | D-Mannitol 1-phosphate + NAD+ <-> D-Fructose 6-phosphate + H+ + NADH | cytosol | 1.1.1.17 | - | -
UTP:D-Fructose-6-Phosphate 1-Phosphotransferase | D-Fructose 6-phosphate + UTP -> D-Fructose 1,6-bisphosphate + H+ + UDP | cytosol | - | g.30366.CDS.279 | -
Phosphomannomutase | D-Mannose 1-phosphate <-> D-Mannose 6-phosphate | cytosol | 5.4.2.8 | g.30366.CDS.2015 | -
L-rhamnose isomerase | L-Rhamnose <-> L-Rhamnulose | cytosol | 5.3.1.14 | - | -
rhamnulokinase | ATP + L-Rhamnulose -> ADP + H+ + L-Rhamnulose 1-phosphate | cytosol | 2.7.1.5 | - | -
Rhamnulose-1-phosphate aldolase | L-Rhamnulose 1-phosphate <-> Dihydroxyacetone phosphate + (S)-lactaldehyde | cytosol | 4.1.2.19 | g.30366.CDS.2212 | -
D-Fructose 1-Phosphate D-Glyceraldehyde-3-Phosphate-Lyase | D-Fructose 1-phosphate <-> Dihydroxyacetone phosphate + D-Glyceraldehyde | cytosol | 4.1.2.13 | g.30366.CDS.882 or g.30366.CDS.2869 or g.30366.CDS.2575 or g.30366.CDS.3012 | -
Triokinase | ATP + D-Glyceraldehyde -> ADP + Glyceraldehyde 3-phosphate + H+ | cytosol | 2.7.1.28 | g.30366.CDS.3376 | -
xylose isomerase | D-glucose <-> D-Fructose | cytosol | 5.3.1.5 | g.30366.CDS.2833 or g.30366.CDS.1209 | -
Hexokinase (D-Fructose:ATP) | ATP + D-Fructose -> ADP + D-Fructose 6-phosphate + H+ | cytosol | 2.7.1.1, 2.7.1.4 | g.30366.CDS.302 or g.30366.CDS.2730 | -
Ketohexokinase | ATP + D-Fructose -> ADP + D-Fructose 1-phosphate + H+ | cytosol | 2.7.1.3 | g.30366.CDS.2578 | -

Genes: g.30366.CDS.882, g.30366.CDS.2869, g.30366.CDS.2575, g.30366.CDS.3012, g.30366.CDS.2606, g.30366.CDS.302, g.30366.CDS.2730, g.30366.CDS.2578, g.30366.CDS.600, g.30366.CDS.787, g.30366.CDS.806, g.30366.CDS.2015, g.30366.CDS.2212, g.30366.CDS.3376, g.30366.CDS.2833, g.30366.CDS.1209, g.30366.CDS.279

Subsystem: Fructose and mannose metabolism